A KEGG organism pathway
Organism: Curtobacterium sp. YC1 (Prokaryotes > Bacteria > Actinomycetota > Curtobacterium)
Projected from a reference pathway through KEGG orthologs, so not all of it need apply to this organism.
Only part of this genome's gene assignments is listed here.

## Reactions
  Phenylpyruvate <=> L-Phenylalanine. L-Phenylalanine + 2-Oxoglutarate <=> Phenylpyruvate + L-Glutamate (R00694, EC 2.6.1.1). Catalysed by aspartate aminotransferase: I8920_10935.
  2-Phenylacetamide => Phenylacetic acid. 2-Phenylacetamide + H2O <=> Phenylacetic acid + Ammonia (R02540, EC 3.5.1.4). Catalysed by amidase: I8920_09040.

The pathway described above: Phenylalanine metabolism - Curtobacterium sp. YC1
KEGG pathway cuy00360
Class: Metabolism > Amino acid metabolism
